One subsystem of Path2Models BMID000000141245, a genome-scale metabolic model of Acidilobus saccharovorans (strain DSM 16705 / VKM B-2471 / 345-15): 20 reactions and 28 genes.
The model assigns no subsystems; reactions are grouped by the KEGG pathway of their KEGG reaction, so a group may be only a fragment of its pathway. Arrows are two-way because the pipeline did not curate directions.

reaction | equation | compartment | EC | gene rule | PMID
isocitrate hydro-lyase (cis-aconitate-forming) | H2O + cis-aconitate(3-) <-> isocitrate(3-) | intracellular | 4.2.1.3 | acnA | -
citrate hydro-lyase (cis-aconitate-forming) | H2O + cis-aconitate(3-) <-> citrate | intracellular | 4.2.1.3, 4.2.1.4 | acnA or MetaCyc_GH9G_167_MONOMER or MetaCyc_GH9G_1375_MONOMER | -
acetyl-CoA:oxaloacetate C-acetyltransferase (thioester-hydrolysing) | H2O + acetyl-CoA(4-) + oxaloacetate <-> H(+) + CoA + citrate | intracellular | 2.3.3.1, 2.3.3.3, 4.1.3.7 | ASAC_RS04365 or ASAC_RS07275 or MetaCyc_GH9G_896_MONOMER | -
Acetyl-CoA:acetyl-CoA C-acetyltransferase | CoA + acetoacetyl-CoA(4-) <-> 2 acetyl-CoA(4-) | intracellular | 2.3.1.16, 2.3.1.9 | ASAC_RS00120 or ASAC_RS01650 or ASAC_RS05240 or ASAC_RS06395 or ASAC_RS06400 | -
L-Glutamate:ammonia ligase (ADP-forming) | H(+) + L-glutamine zwitterion + ADP + phosphate <-> NH4(+) + ATP + L-glutamate | intracellular | 6.3.1.2 | glnA or MetaCyc_GH9G_127_MONOMER | -
glycine synthase | glycine + (6S)-5,6,7,8-tetrahydrofolate + NAD(+) <-> NADH(2-) + CO(2) + NH4(+) + (6R)-5,10-methylenetetrahydrofolate | intracellular | 1.4.4.2, 1.8.1.4, 2.1.2.10 | gcvH or gcvT or MetaCyc_GH9G_1493_MONOMER | -
Formate:NAD+ oxidoreductase | formate + NAD(+) <-> NADH(2-) + CO(2) | intracellular | 1.2.1.2 | fdhF | -
(S)-malate:NAD+ oxidoreductase | H(+) + NADH(2-) + oxaloacetate <-> NAD(+) + (S)-malate | intracellular | 1.1.1.299, 1.1.1.37, 1.1.1.38 | ASAC_RS01485 or MetaCyc_GH9G_882_MONOMER | -
Glycolate:NAD+ oxidoreductase | H(+) + NADH(2-) + glyoxylate <-> glycolate + NAD(+) | intracellular | 1.1.1.26, 1.1.1.29, 1.1.1.79 | gyaR or ASAC_RS02230 or MetaCyc_GH9G_122_MONOMER | -
Glycolate:oxygen 2-oxidoreductase | hydrogen peroxide + glyoxylate <-> glycolate + dioxygen | intracellular | 1.1.3.-, 1.1.3.15 | ASAC_RS02230 or gyaR | -
glycolate:NADP+ oxidoreductase | H(+) + NADPH + glyoxylate <-> glycolate + NADP(+) | intracellular | 1.1.1.26, 1.1.1.79 | gyaR or ASAC_RS02230 | -
glycolate:acceptor 2-oxidoreductase | AH2 + glyoxylate <-> glycolate + an oxidized electron acceptor | intracellular | 1.1.99.14 | gyaR or ASAC_RS02230 | -
2-Phosphoglycolate phosphohydrolase | H2O + 2-phosphonatoglycolate(3-) <-> glycolate + phosphate | intracellular | 3.1.3.18 | MetaCyc_GH9G_566_MONOMER | -
D-Glycerate:NADP+ 2-oxidoreductase | H(+) + 3-hydroxypyruvate + NADPH <-> D-glycerate + NADP(+) | intracellular | 1.1.1.79, 1.1.1.81, 1.1.1.92 | gyaR | -
D-Glycerate:NAD+ 2-oxidoreductase | H(+) + NADH(2-) + 3-hydroxypyruvate <-> D-glycerate + NAD(+) | intracellular | 1.1.1.26, 1.1.1.29, 1.1.1.79, 1.1.1.81 | gyaR | -
ATP:(R)-glycerate 3-phosphotransferase | H(+) + 3-phospho-D-glycerate + ADP <-> D-glycerate + ATP | intracellular | 2.7.1.31 | MetaCyc_GH9G_1053_MONOMER | -
5,10-Methylenetetrahydrofolate:glycine hydroxymethyltransferase | (6R)-5,10-methylenetetrahydrofolate + H2O + glycine <-> L-serine + (6S)-5,6,7,8-tetrahydrofolate | intracellular | 2.1.2.1 | glyA or gcvT or MetaCyc_GH9G_1279_MONOMER | -
L-Serine:glyoxylate aminotransferase | L-serine + glyoxylate <-> glycine + 3-hydroxypyruvate | intracellular | 2.6.1.45 | glyA | -
10-Formyltetrahydrofolate amidohydrolase | H2O + 10-formyltetrahydrofolate(2-) <-> H(+) + formate + (6S)-5,6,7,8-tetrahydrofolate | intracellular | 3.5.1.10 | - | -
(R)-Methylmalonyl-CoA CoA-carbonylmutase | succinyl-CoA(5-) <-> (R)-methylmalonyl-CoA(5-) | intracellular | 5.4.99.2 | ASAC_RS05455 or ASAC_RS05460 | -

Subsystem: Glyoxylate and dicarboxylate metabolism